One subsystem of SRR9205694.asm1 (Gibbons-Lab/2021_microbiome_course_data), a genome-scale metabolic model of an organism or community that the file does not name: 16 reactions and 19 genes.
The model file names no subsystems; reactions are grouped by the subsystem or pathway that their identifiers have in BiGG, VMH, KEGG or MetaCyc, so a group may be only a fragment of its pathway.

- GTP + 3 H2O → 2 5 Diamino 6 hydroxy 4 5 phosphoribosylamino pyrimidine + Formate + 2 H+ + Diphosphate in the cytosol. GTP cyclohydrolase II, encoded by k141_44_145.
- ATP + GTP → AMP + Guanosine 3'-diphosphate 5'-triphosphate + H+ in the cytosol. ATP:GTP 3'-diphosphotransferase (EC 2.7.6.5), encoded by k141_44_196.
- H2O + NMN → Phosphate + N Ribosylnicotinamide in the cytosol. Nicotinamide ribonucleotide phosphohydrolase, encoded by k141_35_270.
- Phosphate + N Ribosylnicotinamide ⇌ Nicotinamide + Alpha-D-Ribose 1-phosphate + H+ in the cytosol. Purine-nucleoside phosphorylase, encoded by k141_44_23.
- Nicotinate D-ribonucleoside + Phosphate ⇌ Nicotinate + Alpha-D-Ribose 1-phosphate + H+ in the cytosol. Nucleotide phosphatase, encoded by k141_44_23.
- Beta-Alanine + ATP + (R)-Pantoate → AMP + (R)-Pantothenate + Diphosphate + H+ in the cytosol. Pantothenate synthase, encoded by k141_54_57.
- D-4'-Phosphopantothenate + CTP + L-Cysteine → N-((R)-4-Phosphopantothenoyl)-L-cysteine + CMP + Diphosphate + H+ in the cytosol. Phosphopantothenate-cysteine ligase, encoded by k141_35_221.
- 4-(1-D-Ribitylamino)-5-aminouracil + 3,4-dihydroxy-2-butanone 4-phosphate → 6,7-Dimethyl-8-(1-D-ribityl)lumazine + 2 H2O + Phosphate in the cytosol. Riboflavin synthase, encoded by k141_35_307.
- Fe2+ + Staphyloferrin A ⇌ Iron bound extracellular staphyloferrin A in the extracellular space. Staphyloferrin A Mediated Iron Acquisition, encoded by k141_35_260.
- Fe2+ + Staphyloferrin B ⇌ Iron bound extracellular staphyloferrin B in the extracellular space. Staphyloferrin B Mediated Iron Acquisition, encoded by k141_35_260.
- 2 Superoxide anion + 2 H+ → Hydrogen peroxide + O2 in the cytosol. Superoxide dismutase, encoded by k141_35_178.
- Hydrogen peroxide + Reduced thioredoxin → 2 H2O + Oxidized thioredoxin in the cytosol. Hydrogen peroxide reductase (thioredoxin) (EC 1.11.1.15, 1.11.1.16), encoded by k141_35_494 or k141_44_153 or k141_44_36 or (k141_35_494 and k141_44_36) or (k141_35_494 and k141_50_197) or (k141_44_153 and k141_44_36) or (k141_44_193 and k141_44_36) or (k141_35_494 and k141_35_495 and k141_44_36).
- ATP + Thiamin → AMP + Thiamine diphosphate + H+ in the cytosol. Thiamine diphosphokinase, no gene assigned.
- GcvH N6-(lipoyl)lysine + Glycine + H+ → CO2 + S-Aminomethyldihydrolipoylprotein (gcvH) in the cytosol. Glycine-cleavage complex, encoded by k141_35_211 and k141_35_272.
- S-Aminomethyldihydrolipoylprotein (gcvH) + 5,6,7,8-Tetrahydrofolate → Dihydrolipolprotein (gcvH) + 5,10-Methylenetetrahydrofolate + Ammonium in the cytosol. Glycine cleavage complex, encoded by k141_19_15 and k141_35_211.
- Dihydrolipolprotein (gcvH) + Nicotinamide adenine dinucleotide ⇌ GcvH N6-(lipoyl)lysine + H+ + Nicotinamide adenine dinucleotide - reduced in the cytosol. Glycine-cleavage complex, encoded by k141_35_211 and k141_44_172.

Subsystem: Cofactor and Prosthetic Group Metabolism